# Glycolysis / Gluconeogenesis - Burkholderia sp. KJ006
KEGG pathway buk00010
Organism: Burkholderia sp. KJ006 (Prokaryotes > Bacteria > Betaproteobacteria > Burkholderia)
Projected from a reference pathway through KEGG orthologs, so not all of it need apply to this organism.
Class: Metabolism > Carbohydrate metabolism

Glycolysis is the process of converting glucose into pyruvate and generating small amounts of ATP (energy) and NADH (reducing power). It is a central pathway that produces important precursor metabolites: six-carbon compounds of glucose-6P and fructose-6P and three-carbon compounds of glycerone-P, glyceraldehyde-3P, glycerate-3P, phosphoenolpyruvate, and pyruvate. Acetyl-CoA, another important precursor metabolite, is produced by oxidative decarboxylation of pyruvate. When the enzyme genes of this pathway are examined in completely sequenced genomes, the reaction steps of three-carbon compounds from glycerone-P to pyruvate form a conserved core module, which is found in almost all organisms and which sometimes contains operon structures in bacterial genomes. Gluconeogenesis is a synthesis pathway of glucose from noncarbohydrate precursors. It is essentially a reversal of glycolysis with minor variations of alternative paths.

Glycolysis (Embden-Meyerhof pathway), glucose => pyruvate (module M00001, complete in this genome):
1. alpha-D-Glucose => alpha-D-Glucose 6-phosphate. ATP + alpha-D-Glucose <=> ADP + alpha-D-Glucose 6-phosphate (R01786, EC 2.7.1.2). Catalysed by glucokinase: MYA_0852.
2. alpha-D-Glucose 6-phosphate <=> D-Fructose 6-phosphate (R13199, EC 5.3.1.9). Catalysed by glucose-6-phosphate isomerase: MYA_1718.
3. D-Fructose 6-phosphate => D-Fructose 1,6-bisphosphate. ATP + D-Fructose 6-phosphate <=> ADP + D-Fructose 1,6-bisphosphate (R00756, EC 2.7.1.11). Catalysed by 6-phosphofructokinase 2: MYA_5666.
4. D-Fructose 1,6-bisphosphate <=> Glycerone phosphate + D-Glyceraldehyde 3-phosphate (R01068, EC 4.1.2.13). Catalysed by fructose-bisphosphate aldolase, class II: MYA_2390.
5. Glycerone phosphate <=> D-Glyceraldehyde 3-phosphate. D-Glyceraldehyde 3-phosphate <=> Glycerone phosphate (R01015, EC 5.3.1.1). Catalysed by triosephosphate isomerase (TIM): MYA_2043.
6. D-Glyceraldehyde 3-phosphate <=> 3-Phospho-D-glyceroyl phosphate. D-Glyceraldehyde 3-phosphate + Orthophosphate + NAD+ <=> 3-Phospho-D-glyceroyl phosphate + NADH + H+ (R01061, EC 1.2.1.12). Catalysed by glyceraldehyde 3-phosphate dehydrogenase (phosphorylating): MYA_0553.
7. 3-Phospho-D-glyceroyl phosphate <=> 3-Phospho-D-glycerate. ATP + 3-Phospho-D-glycerate <=> ADP + 3-Phospho-D-glyceroyl phosphate (R01512, EC 2.7.2.3). Catalysed by phosphoglycerate kinase: MYA_2392.
8. 3-Phospho-D-glycerate <=> 2-Phospho-D-glycerate. 2-Phospho-D-glycerate <=> 3-Phospho-D-glycerate (R01518, EC 5.4.2.11). Catalysed by 2,3-bisphosphoglycerate-dependent phosphoglycerate mutase: MYA_2616; 2,3-bisphosphoglycerate-dependent phosphoglycerate mutase: MYA_0595.
9. 2-Phospho-D-glycerate <=> Phosphoenolpyruvate. 2-Phospho-D-glycerate <=> Phosphoenolpyruvate + H2O (R00658, EC 4.2.1.11). Catalysed by enolase 1/2/3: MYA_1890.
10. Phosphoenolpyruvate => Pyruvate. ATP + Pyruvate <=> ADP + Phosphoenolpyruvate (R00200, EC 2.7.1.40). Catalysed by pyruvate kinase: MYA_2391.

Gluconeogenesis, oxaloacetate => fructose-6P (module M00003, complete in this genome):
1. Oxaloacetate => Phosphoenolpyruvate. GTP + Oxaloacetate <=> GDP + Phosphoenolpyruvate + CO2 (R00431, EC 4.1.1.32). Catalysed by phosphoenolpyruvate carboxykinase (GTP): MYA_4216. Alternatively: ITP + Oxaloacetate <=> IDP + Phosphoenolpyruvate + CO2 (R00726, EC 4.1.1.32). Catalysed by phosphoenolpyruvate carboxykinase (GTP): MYA_4216.
2. Phosphoenolpyruvate <=> 2-Phospho-D-glycerate. Reaction R00658 (MYA_1890), as in step 9 of module M00001.
3. 2-Phospho-D-glycerate <=> 3-Phospho-D-glycerate. Reaction R01518 (MYA_2616, MYA_0595), as in step 8 of module M00001.
4. 3-Phospho-D-glycerate <=> 3-Phospho-D-glyceroyl phosphate. Reaction R01512 (MYA_2392), as in step 7 of module M00001.
5. 3-Phospho-D-glyceroyl phosphate <=> D-Glyceraldehyde 3-phosphate. Reaction R01061 (MYA_0553), as in step 6 of module M00001.
6. D-Glyceraldehyde 3-phosphate <=> Glycerone phosphate. Reaction R01015 (MYA_2043), as in step 5 of module M00001.
7. Glycerone phosphate + D-Glyceraldehyde 3-phosphate <=> D-Fructose 1,6-bisphosphate. Reaction R01068 (MYA_2390), as in step 4 of module M00001.
8. D-Fructose 1,6-bisphosphate => D-Fructose 6-phosphate. D-Fructose 1,6-bisphosphate + H2O <=> D-Fructose 6-phosphate + Orthophosphate (R00762, EC 3.1.3.11). Catalysed by fructose-1,6-bisphosphatase I: MYA_0903.

Pyruvate oxidation, pyruvate => acetyl-CoA (module M00307, complete in this genome):
1. Pyruvate + Thiamin diphosphate => 2-(alpha-Hydroxyethyl)thiamine diphosphate. Pyruvate + Thiamin diphosphate <=> 2-(alpha-Hydroxyethyl)thiamine diphosphate + CO2 (R00014, EC 1.2.4.1). Catalysed by pyruvate dehydrogenase E1 component: MYA_1922, MYA_5038.
2. 2-(alpha-Hydroxyethyl)thiamine diphosphate + Enzyme N6-(lipoyl)lysine <=> [Dihydrolipoyllysine-residue acetyltransferase] S-acetyldihydrolipoyllysine + Thiamin diphosphate (R03270, EC 1.2.4.1). Catalysed by pyruvate dehydrogenase E1 component: MYA_1922, MYA_5038.
3. [Dihydrolipoyllysine-residue acetyltransferase] S-acetyldihydrolipoyllysine <=> Acetyl-CoA + Enzyme N6-(dihydrolipoyl)lysine. Acetyl-CoA + Enzyme N6-(dihydrolipoyl)lysine <=> CoA + [Dihydrolipoyllysine-residue acetyltransferase] S-acetyldihydrolipoyllysine (R02569, EC 2.3.1.12). Catalysed by pyruvate dehydrogenase E2 component (dihydrolipoyllysine-residue acetyltransferase): MYA_1630, MYA_1921, MYA_5037.
- Alternative to steps 1-3: Pyruvate => Acetyl-CoA. Pyruvate + CoA + NAD+ <=> Acetyl-CoA + CO2 + NADH + H+ (R00209, EC 1.2.1.104). Catalysed by pyruvate dehydrogenase E1 component: MYA_1922, MYA_5038; dihydrolipoyl dehydrogenase: MYA_1919, MYA_5036, MYA_1348; pyruvate dehydrogenase E2 component (dihydrolipoyllysine-residue acetyltransferase): MYA_1630, MYA_1921, MYA_5037.
4. Enzyme N6-(dihydrolipoyl)lysine <=> Enzyme N6-(lipoyl)lysine. Enzyme N6-(dihydrolipoyl)lysine + NAD+ <=> Enzyme N6-(lipoyl)lysine + NADH + H+ (R07618, EC 1.8.1.4). Catalysed by dihydrolipoyl dehydrogenase: MYA_1919, MYA_5036, MYA_1348.

Further reactions:
- alpha-D-Glucose <=> beta-D-Glucose (R01602, EC 5.1.3.3). Catalysed by aldose 1-epimerase: MYA_5199, MYA_5852, MYA_0540.
- beta-D-Glucose => beta-D-Glucose 6-phosphate. ATP + beta-D-Glucose <=> ADP + beta-D-Glucose 6-phosphate (R01600, EC 2.7.1.2). Catalysed by glucokinase: MYA_0852.
- alpha-D-Glucose 6-phosphate <=> beta-D-Glucose 6-phosphate (R02739, EC 5.3.1.9). Catalysed by glucose-6-phosphate isomerase: MYA_1718.
- alpha-D-Glucose 6-phosphate <=> beta-D-Fructose 6-phosphate (R02740, EC 5.3.1.9). Catalysed by glucose-6-phosphate isomerase: MYA_1718.
- D-Glyceraldehyde 3-phosphate => 3-Phospho-D-glycerate. D-Glyceraldehyde 3-phosphate + NADP+ + H2O <=> 3-Phospho-D-glycerate + NADPH + H+ (R01058, EC 1.2.1.9). Catalysed by glyceraldehyde-3-phosphate dehydrogenase (NADP+): MYA_3668.
- Pyruvate <=> Phosphoenolpyruvate. ATP + Pyruvate + H2O <=> AMP + Phosphoenolpyruvate + Orthophosphate (R00199, EC 2.7.9.2). Catalysed by pyruvate, water dikinase: MYA_1785.
- Acetate => Acetyl-CoA. ATP + Acetate + CoA <=> AMP + Diphosphate + Acetyl-CoA (R00235, EC 6.2.1.1). Catalysed by acetyl-CoA synthetase: MYA_1983, MYA_2950, MYA_5107, MYA_5963.
- Acetaldehyde <=> Acetate. Acetaldehyde + NAD+ + H2O <=> Acetate + NADH + H+ (R00710, EC 1.2.1.3). Catalysed by aldehyde dehydrogenase (NAD+): MYA_2191, MYA_5986, MYA_1560, MYA_5807.
- Acetaldehyde <=> Acetate. Acetaldehyde + NADP+ + H2O <=> Acetate + NADPH + H+ (R00711, EC 1.2.1.-). Catalysed by aldehyde dehydrogenase: MYA_0131.
- Ethanol <=> Acetaldehyde. Ethanol + NADP+ <=> Acetaldehyde + NADPH + H+ (R00746, EC 1.1.1.2). Catalysed by alcohol dehydrogenase (NADP+): MYA_2865.
- Ethanol <=> Acetaldehyde. Ethanol + NAD+ <=> Acetaldehyde + NADH + H+ (R00754, EC 1.1.1.1). Catalysed by alcohol dehydrogenase: MYA_1563; S-(hydroxymethyl)glutathione dehydrogenase / alcohol dehydrogenase: MYA_5857; alcohol dehydrogenase, propanol-preferring: MYA_5698, MYA_4222.
- D-Glucose 1-phosphate <=> alpha-D-Glucose 6-phosphate (R00959, EC 5.4.2.2). Catalysed by phosphomannomutase / phosphoglucomutase: MYA_0790, MYA_5902.
- Ethanol <=> Acetaldehyde. Ethanol + 2 Ferricytochrome c <=> 2 Ferrocytochrome c + Acetaldehyde + 2 H+ (R05198, EC 1.1.2.8). Catalysed by alcohol dehydrogenase (cytochrome c): MYA_5958.
- Ethanol => Acetaldehyde. Ethanol + Ubiquinone <=> Acetaldehyde + Ubiquinol (R09479, EC 1.1.5.5). Catalysed by alcohol dehydrogenase (quinone), cytochrome c subunit: MYA_4254, MYA_4427.

Compounds on the reference map, across all species:
Pyruvate; Acetyl-CoA; D-Glucose; Acetate; Oxaloacetate; Thiamin diphosphate; Phosphoenolpyruvate; Acetaldehyde; D-Fructose 6-phosphate; D-Glucose 1-phosphate; Glycerone phosphate; D-Glyceraldehyde 3-phosphate; (S)-Lactate; 3-Phospho-D-glycerate; beta-D-Glucose; 3-Phospho-D-glyceroyl phosphate; alpha-D-Glucose; D-Fructose 1,6-bisphosphate; Ethanol; 2-Phospho-D-glycerate; alpha-D-Glucose 6-phosphate; 2,3-Bisphospho-D-glycerate; beta-D-Glucose 6-phosphate; Salicin; 2-(alpha-Hydroxyethyl)thiamine diphosphate; Arbutin; Arbutin 6-phosphate; Salicin 6-phosphate; Enzyme N6-(lipoyl)lysine; Enzyme N6-(dihydrolipoyl)lysine; [Dihydrolipoyllysine-residue acetyltransferase] S-acetyldihydrolipoyllysine

Modules complete in this genome:
- Glycolysis, core module involving three-carbon compounds (M00002)
- Gluconeogenesis, oxaloacetate => fructose-6P (M00003)
- Glycolysis (Embden-Meyerhof pathway), glucose => pyruvate (M00001)
- Pyruvate oxidation, pyruvate => acetyl-CoA (M00307)

Related pathways:
- Citrate cycle (TCA cycle); Pentose phosphate pathway; Starch and sucrose metabolism; Pyruvate metabolism; Propanoate metabolism; Carbon fixation by Calvin cycle
